Pathway: Metabolic pathways - Gadus morhua (Atlantic cod) (part 10 of 11)
KEGG pathway gmh01100
Organism: Gadus morhua (Atlantic cod) (Eukaryotes > Animals > Fishes > other Teleostei)
Derived from the reference map by orthology, which does not show that the pathway is active here.

Further reactions:
* D-Xylose <=> Xylitol. Xylitol + NADP+ <=> D-Xylose + NADPH + H+ (R01431, EC 1.1.1.21). Catalysed by aldehyde reductase: akr1b1.2.
* D-Xylose <=> D-Xylulose (R01432, EC 5.3.1.5). Catalysed by xylose isomerase: 115553783.
* Cob(I)alamin <=> Cobamide coenzyme. ATP + Cob(I)alamin <=> Triphosphate + Cobamide coenzyme (R01492, EC 2.5.1.17). Catalysed by cob(I)alamin adenosyltransferase: mmab.
* Deoxycytidine <=> dCMP. dCMP + H2O <=> Deoxycytidine + Orthophosphate (R01664, EC 3.1.3.5, 3.1.3.89). Catalysed by 5'-nucleotidase: 115533947, 115550496; 5'-deoxynucleotidase: hddc2.
* Deoxycytidine <=> dCMP. ATP + Deoxycytidine <=> ADP + dCMP (R01666, EC 2.7.1.74). Catalysed by deoxycitidine/deoxyadenosine/deoxyguanosine kinase: dck, 115547864.
* Butanoic acid <=> Butanoyl-CoA. ATP + Butanoic acid + CoA <=> AMP + Diphosphate + Butanoyl-CoA (R01176, EC 6.2.1.2). Catalysed by medium-chain acyl-CoA synthetase: acsm3 (115549041).
* Pyridoxal <=> 4-Pyridoxate. Pyridoxal + Oxygen + H2O <=> 4-Pyridoxate + Hydrogen peroxide (R01709, EC 1.2.3.1). Catalysed by aldehyde oxidase: aox6.
* Pyridoxal <=> Pyridoxamine. Pyridoxamine + H2O + Oxygen <=> Pyridoxal + Ammonia + Hydrogen peroxide (R01710, EC 1.4.3.5). Catalysed by pyridoxamine 5'-phosphate oxidase: pnpo.
* Pyridoxal <=> Pyridoxine. Pyridoxine + Oxygen <=> Pyridoxal + Hydrogen peroxide (R01711, EC 1.4.3.5). Catalysed by pyridoxamine 5'-phosphate oxidase: pnpo.
* (R)-S-Lactoylglutathione <=> (R)-Lactate. (R)-S-Lactoylglutathione + H2O <=> Glutathione + (R)-Lactate (R01736, EC 3.1.2.6). Catalysed by hydroxyacylglutathione hydrolase: hagh (115530698).
* D-Sorbitol <=> alpha-D-Glucose. D-Sorbitol + NADP+ <=> alpha-D-Glucose + NADPH + H+ (R01787, EC 1.1.1.21). Catalysed by aldehyde reductase: akr1b1.2.
* Sedoheptulose <=> Sedoheptulose 7-phosphate. ATP + Sedoheptulose <=> ADP + Sedoheptulose 7-phosphate (R01844, EC 2.7.1.14). Catalysed by sedoheptulokinase: shpk (115547057).
* D-Glucosamine <=> D-Glucosamine 6-phosphate. ATP + D-Glucosamine <=> ADP + D-Glucosamine 6-phosphate (R01961, EC 2.7.1.1). Catalysed by hexokinase: 115540429, hk2, 115546972, 115558187.
* Histamine <=> Imidazole-4-acetaldehyde. Histamine + Oxygen + H2O <=> Imidazole-4-acetaldehyde + Ammonia + Hydrogen peroxide (R02150, EC 1.4.3.22). Catalysed by diamine oxidase: aoc1.
* Imidazole-4-acetaldehyde <=> Imidazole-4-acetate. Imidazole-4-acetaldehyde + NAD+ + H2O <=> Imidazole-4-acetate + NADH + H+ (R04065, EC 1.2.1.3). Catalysed by aldehyde dehydrogenase family 9 member A1: aldh9a1b, aldh9a1a.1; aldehyde dehydrogenase family 7 member A1: aldh7a1.
* Histamine <=> N-Methylhistamine. S-Adenosyl-L-methionine + Histamine <=> S-Adenosyl-L-homocysteine + N-Methylhistamine (R02155, EC 2.1.1.8). Catalysed by histamine N-methyltransferase: 115533372.
* N-Methylhistamine <=> Methylimidazole acetaldehyde. N-Methylhistamine + H2O + Oxygen <=> Methylimidazole acetaldehyde + Ammonia + Hydrogen peroxide (R04674, EC 1.4.3.22, 1.4.3.4). Catalysed by monoamine oxidase: maoa; diamine oxidase: aoc1.
* 5alpha-Pregnane-3,20-dione <=> Progesterone. 5alpha-Pregnane-3,20-dione + NADP+ <=> Progesterone + NADPH + H+ (R02208, EC 1.3.1.22). Catalysed by 3-oxo-5-alpha-steroid 4-dehydrogenase 1: srd5a1; 3-oxo-5-alpha-steroid 4-dehydrogenase 3 / polyprenol reductase: srd5a3.
* Prostaglandin H2 <=> Prostaglandin G2. Prostaglandin H2 + Acceptor + H2O <=> Prostaglandin G2 + Reduced acceptor (R00073, EC 1.14.99.1). Catalysed by prostaglandin-endoperoxide synthase 1: ptgs1 (115548479); prostaglandin-endoperoxide synthase 2: ptgs2b (115555681).
* Prostaglandin G2 <=> Arachidonate. Arachidonate + 2 Oxygen <=> Prostaglandin G2 (R01590, EC 1.14.99.1). Catalysed by prostaglandin-endoperoxide synthase 1: ptgs1; prostaglandin-endoperoxide synthase 2: ptgs2b.
* Arachidonate <=> Phosphatidylcholine. Phosphatidylcholine + H2O <=> 1-Acyl-sn-glycero-3-phosphocholine + Arachidonate (R01317, EC 3.1.1.4). Catalysed by phospholipase B1, membrane-associated: 115533897, si:dkey-177p2.18, 115543832; cytosolic phospholipase A2: 115552777, 115559597; calcium-independent phospholipase A2: pla2g6.
* 12(S)-HPETE <=> Hepoxilin A3 (R07039, EC 5.4.4.7). Catalysed by hydroperoxy icosatetraenoate dehydratase/isomerase: 115550329.
* 12(S)-HPETE <=> Hepoxilin B3 (R07040, EC 5.4.4.7). Catalysed by hydroperoxy icosatetraenoate dehydratase/isomerase: 115550329.
* 14,15-EET <=> 14,15-DHET. 14,15-EET + H2O <=> 14,15-DHET (R07108, EC 3.3.2.10). Catalysed by soluble epoxide hydrolase / lipid-phosphate phosphatase: ephx2.
* 11,12-EET <=> 11,12-DHET. 11,12-EET + H2O <=> 11,12-DHET (R07109, EC 3.3.2.10). Catalysed by soluble epoxide hydrolase / lipid-phosphate phosphatase: ephx2.
* 8,9-EET <=> 8,9-DHET. 8,9-EET + H2O <=> 8,9-DHET (R07110, EC 3.3.2.10). Catalysed by soluble epoxide hydrolase / lipid-phosphate phosphatase: ephx2.
* 5,6-EET <=> 5,6-DHET. 5,6-EET + H2O <=> 5,6-DHET (R07111, EC 3.3.2.10). Catalysed by soluble epoxide hydrolase / lipid-phosphate phosphatase: ephx2.
* Prostaglandin H2 <=> Prostaglandin I2 (R02267, EC 5.3.99.4). Catalysed by prostacyclin synthase: ptgis (115556780), ptgis (115557037).
* Prostaglandin D2 <=> Prostaglandin H2. Prostaglandin H2 <=> Prostaglandin D2 (R02266, EC 5.3.99.2). Catalysed by prostaglandin-H2 D-isomerase: 115537335.
* Thromboxane A2 <=> Prostaglandin H2. Prostaglandin H2 <=> Thromboxane A2 (R02268, EC 5.3.99.5). Catalysed by thromboxane-A synthase: tbxas1 (115550305).
* Nicotinamide-beta-riboside <=> Nicotinamide. Nicotinamide-beta-riboside + Orthophosphate <=> Nicotinamide + alpha-D-Ribose 1-phosphate (R02294, EC 2.4.2.1). Catalysed by purine-nucleoside phosphorylase: pnp4a.
* Nicotinamide-beta-riboside <=> Nicotinamide D-ribonucleotide. Nicotinamide D-ribonucleotide + H2O <=> Nicotinamide-beta-riboside + Orthophosphate (R02323, EC 3.1.3.5). Catalysed by 5'-nucleotidase: 115533947, 115550496.
* Nicotinamide D-ribonucleotide <=> NAD+. NAD+ + H2O <=> AMP + Nicotinamide D-ribonucleotide (R00103, EC 3.6.1.22). Catalysed by NAD+ diphosphatase: nudt13, nudt12.
* Nicotinamide D-ribonucleotide <=> NAD+. ATP + Nicotinamide D-ribonucleotide <=> Diphosphate + NAD+ (R00137, EC 2.7.7.1, 2.7.7.18). Catalysed by nicotinamide mononucleotide adenylyltransferase: nmnat1, nmnat2.
* Nicotinamide D-ribonucleotide <=> Nicotinamide. Nicotinamide D-ribonucleotide + Diphosphate <=> Nicotinamide + 5-Phospho-alpha-D-ribose 1-diphosphate (R01271, EC 2.4.2.12). Catalysed by nicotinamide phosphoribosyltransferase: nampt1 (115531891), nampt2 (115557112).
* Bilirubin <=> Bilirubin beta-diglucuronide. 2 UDP-glucuronate + Bilirubin <=> 2 UDP + Bilirubin beta-diglucuronide (R02389, EC 2.4.1.17). Catalysed by glucuronosyltransferase: 115532929, 115546812, 115546859, 115546860, 115546861.
* Bilirubin <=> Biliverdin. Bilirubin + NAD+ <=> Biliverdin + NADH + H+ (R02391, EC 1.3.1.24). Catalysed by biliverdin reductase / flavin reductase: blvrb (115560834).
* Bilirubin <=> Biliverdin. Bilirubin + NADP+ <=> Biliverdin + NADPH + H+ (R02393, EC 1.3.1.24). Catalysed by biliverdin reductase / flavin reductase: blvrb.
* Cysteamine <=> Hypotaurine. Cysteamine + Oxygen <=> Hypotaurine (R02467, EC 1.13.11.19). Catalysed by cysteamine dioxygenase: adoa (115531443), adob (115559715).
* Deoxycytidine <=> Deoxyuridine. Deoxycytidine + H2O <=> Deoxyuridine + Ammonia (R02485, EC 3.5.4.5). Catalysed by cytidine deaminase: cdab.
* Deoxyuridine <=> dUMP. ATP + Deoxyuridine <=> ADP + dUMP (R02099, EC 2.7.1.21). Catalysed by thymidine kinase: tk2.
* Deoxyuridine <=> dUMP. dUMP + H2O <=> Deoxyuridine + Orthophosphate (R02102, EC 3.1.3.5, 3.1.3.89). Catalysed by 5'-nucleotidase: 115533947, 115550496; 5'-deoxynucleotidase: hddc2.
* Deoxyuridine <=> Uracil. Deoxyuridine + Orthophosphate <=> Uracil + 2-Deoxy-D-ribose 1-phosphate (R02484, EC 2.4.2.3, 2.4.2.1). Catalysed by uridine phosphorylase: upp2, upp1; purine-nucleoside phosphorylase: pnp4a.
* (R)-Lactaldehyde <=> Methylglyoxal. (R)-Lactaldehyde + NAD+ <=> Methylglyoxal + NADH + H+ (R02527, EC 1.1.1.79). Catalysed by glyoxylate/hydroxypyruvate reductase: grhprb, grhpra.
* (R)-S-Lactoylglutathione <=> Methylglyoxal. (R)-S-Lactoylglutathione <=> Glutathione + Methylglyoxal (R02530, EC 4.4.1.5). Catalysed by lactoylglutathione lyase: 115534664, glo1 (115558870).
* Prostaglandin F2alpha <=> Prostaglandin E2. Prostaglandin F2alpha + NADP+ <=> Prostaglandin E2 + NADPH + H+ (R02581, EC 1.1.1.184, 1.1.1.189). Catalysed by carbonyl reductase 1: cbr1.
* Prostaglandin E2 <=> Prostaglandin H2. Prostaglandin H2 <=> Prostaglandin E2 (R02265, EC 5.3.99.3). Catalysed by microsomal prostaglandin-E synthase 2: ptgesl (115545313); microsomal prostaglandin-E synthase 1: ptges (115532337); cytosolic prostaglandin-E synthase: ptges3a (115541923), ptges3 (115546434).
* CMP-N-trimethyl-2-aminoethylphosphonate <=> Diacylglyceryl-N-trimethyl-2-aminoethylphosphonate. CMP-N-trimethyl-2-aminoethylphosphonate + 1,2-Diacyl-sn-glycerol <=> CMP + Diacylglyceryl-N-trimethyl-2-aminoethylphosphonate (R04922, EC 2.7.8.2). Catalysed by diacylglycerol cholinephosphotransferase: chpt1; choline/ethanolamine phosphotransferase: cept1b.
* beta-D-Fructose 2,6-bisphosphate <=> beta-D-Fructose 6-phosphate. beta-D-Fructose 2,6-bisphosphate + H2O <=> beta-D-Fructose 6-phosphate + Orthophosphate (R02731, EC 3.1.3.46). Catalysed by 6-phosphofructo-2-kinase / fructose-2,6-biphosphatase 3: pfkfb3 (115542845).
* beta-D-Fructose 6-phosphate <=> alpha-D-Glucose 6-phosphate. alpha-D-Glucose 6-phosphate <=> beta-D-Fructose 6-phosphate (R02740, EC 5.3.1.9). Catalysed by glucose-6-phosphate isomerase: gpia, gpib.
* 2-Deoxy-D-ribose 1-phosphate <=> 2-Deoxy-D-ribose 5-phosphate (R02749, EC 5.4.2.7). Catalysed by phosphoglucomutase / phosphopentomutase: pgm2.
* 2-Deoxy-D-ribose 5-phosphate <=> D-Glyceraldehyde 3-phosphate. 2-Deoxy-D-ribose 5-phosphate <=> D-Glyceraldehyde 3-phosphate + Acetaldehyde (R01066, EC 4.1.2.4). Catalysed by deoxyribose-phosphate aldolase: dera (115542247).
* 2-Deoxy-D-ribose 5-phosphate <=> Deoxyribose. 2-Deoxy-D-ribose 5-phosphate + ADP <=> Deoxyribose + ATP (R02750, EC 2.7.1.15). Catalysed by ribokinase: rbks.
* 3-Oxoacyl-[acyl-carrier protein] <=> (3R)-3-Hydroxyacyl-[acyl-carrier protein]. (3R)-3-Hydroxyacyl-[acyl-carrier protein] + NADP+ <=> 3-Oxoacyl-[acyl-carrier protein] + NADPH + H+ (R02767, EC 1.1.1.-). Catalysed by carbonyl reductase 4 / 3-oxoacyl-[acyl-carrier protein] reductase beta subunit: cbr4.
* (3R)-3-Hydroxyacyl-[acyl-carrier protein] <=> trans-2,3-Dehydroacyl-[acyl-carrier protein]. (3R)-3-Hydroxyacyl-[acyl-carrier protein] <=> trans-2,3-Dehydroacyl-[acyl-carrier protein] + H2O (R10208, EC 4.2.1.-). Catalysed by 3-hydroxyacyl-thioester dehydratase, animal type: htd2.
* P1,P4-Bis(5'-xanthosyl) tetraphosphate <=> XTP. P1,P4-Bis(5'-xanthosyl) tetraphosphate + H2O <=> XTP + Xanthosine 5'-phosphate (R02805, EC 3.6.1.17). Catalysed by bis(5'-nucleosidyl)-tetraphosphatase: nudt2.
* XTP <=> Xanthosine 5'-phosphate. XTP + H2O <=> Xanthosine 5'-phosphate + Diphosphate (R02720, EC 3.6.1.66). Catalysed by XTP/dITP diphosphohydrolase: itpa.
* 21-Deoxycortisol <=> Cortisol. 21-Deoxycortisol + [Reduced NADPH---hemoprotein reductase] + Oxygen <=> Cortisol + [Oxidized NADPH---hemoprotein reductase] + H2O (R02838, EC 1.14.14.16). Catalysed by steroid 21-monooxygenase: cyp21a2.
* 5-Hydroxyindoleacetaldehyde <=> Serotonin. Serotonin + H2O + Oxygen <=> 5-Hydroxyindoleacetaldehyde + Ammonia + Hydrogen peroxide (R02908, EC 1.4.3.4). Catalysed by monoamine oxidase: maoa.
* Pantetheine <=> Pantetheine 4'-phosphate. ATP + Pantetheine <=> ADP + Pantetheine 4'-phosphate (R02971, EC 2.7.1.33). Catalysed by type II pantothenate kinase: pank1, pank2.
* Leukotriene B4 <=> Leukotriene A4. Leukotriene A4 + H2O <=> Leukotriene B4 (R03057, EC 3.3.2.6). Catalysed by leukotriene-A4 hydrolase: lta4h (115542674).
* Leukotriene A4 <=> 5(S)-HPETE. 5(S)-HPETE <=> Leukotriene A4 + H2O (R03058, EC 1.13.11.34). Catalysed by arachidonate 5-lipoxygenase: alox5a (115559667).
* 5(S)-HPETE <=> Arachidonate. Arachidonate + Oxygen <=> 5(S)-HPETE (R01595, EC 1.13.11.34). Catalysed by arachidonate 5-lipoxygenase: alox5a.
* 3-Mercaptolactate <=> Mercaptopyruvate. 3-Mercaptolactate + NAD+ <=> Mercaptopyruvate + NADH + H+ (R03104, EC 1.1.1.27). Catalysed by L-lactate dehydrogenase: ldhbb.
* N-Formyl-L-aspartate <=> L-Aspartate. N-Formyl-L-aspartate + H2O <=> Formate + L-Aspartate (R00526, EC 3.5.1.15). Catalysed by aspartoacylase: aspa.
* 4-Trimethylammoniobutanal <=> 4-Trimethylammoniobutanoate. 4-Trimethylammoniobutanal + NAD+ + H2O <=> 4-Trimethylammoniobutanoate + NADH + H+ (R03283, EC 1.2.1.3, 1.2.1.47). Catalysed by aldehyde dehydrogenase family 9 member A1: aldh9a1b, aldh9a1a.1; aldehyde dehydrogenase family 7 member A1: aldh7a1.
* 4-Trimethylammoniobutanoate <=> Carnitine. 4-Trimethylammoniobutanoate + 2-Oxoglutarate + Oxygen <=> Carnitine + Succinate + CO2 (R02397, EC 1.14.11.1). Catalysed by gamma-butyrobetaine dioxygenase: bbox1 (115559181).
* Pseudouridine <=> Pseudouridine 5'-phosphate. ATP + Pseudouridine <=> ADP + Pseudouridine 5'-phosphate (R03315, EC 2.7.1.83). Catalysed by pseudouridylate synthase / pseudouridine kinase: zgc:136858.
* D-myo-Inositol 1,3-bisphosphate <=> Inositol 1-phosphate. D-myo-Inositol 1,3-bisphosphate + H2O <=> Inositol 1-phosphate + Orthophosphate (R03330, EC 3.1.3.64). Catalysed by myotubularin: mtm1.
* Protein lysine <=> Procollagen 5-hydroxy-L-lysine. Protein lysine + 2-Oxoglutarate + Oxygen <=> Procollagen 5-hydroxy-L-lysine + Succinate + CO2 (R03376, EC 1.14.11.4). Catalysed by procollagen-lysine,2-oxoglutarate 5-dioxygenase 1: plod1a (115540480); procollagen-lysine,2-oxoglutarate 5-dioxygenase 2: plod2 (115537288); lysyl hydroxylase/galactosyltransferase/glucosyltransferase: plod3 (115529392).
* Procollagen 5-hydroxy-L-lysine <=> 5-(D-Galactosyloxy)-L-lysine-procollagen. UDP-alpha-D-galactose + Procollagen 5-hydroxy-L-lysine <=> UDP + 5-(D-Galactosyloxy)-L-lysine-procollagen (R03380, EC 2.4.1.50). Catalysed by lysyl hydroxylase/galactosyltransferase/glucosyltransferase: plod3.
* L-Hydroxylysine <=> 5-Phosphooxy-L-lysine. GTP + L-Hydroxylysine <=> GDP + 5-Phosphooxy-L-lysine (R03378, EC 2.7.1.81). Catalysed by hydroxylysine kinase: hykk.2 (115555782).
* 5-Phosphooxy-L-lysine <=> L-2-Aminoadipate 6-semialdehyde. 5-Phosphooxy-L-lysine + H2O <=> L-2-Aminoadipate 6-semialdehyde + Ammonia + Orthophosphate (R10270, EC 4.2.3.134). Catalysed by 5-phosphonooxy-L-lysine phospho-lyase: phykpl (115552561).
* 1-(1-Alkenyl)-sn-glycero-3-phosphoethanolamine <=> sn-Glycero-3-phosphoethanolamine. 1-(1-Alkenyl)-sn-glycero-3-phosphoethanolamine + H2O <=> Aldehyde + sn-Glycero-3-phosphoethanolamine (R03415, EC 3.3.2.2). Catalysed by alkenylglycerophosphocholine hydrolase: tmem86a (115551242), tmem86b (115561693).
* N6,N6,N6-Trimethyl-L-lysine <=> (3S)-3-Hydroxy-N6,N6,N6-trimethyl-L-lysine. N6,N6,N6-Trimethyl-L-lysine + 2-Oxoglutarate + Oxygen <=> (3S)-3-Hydroxy-N6,N6,N6-trimethyl-L-lysine + Succinate + CO2 (R03451, EC 1.14.11.8). Catalysed by trimethyllysine dioxygenase: tmlhe (115547221).
* 1D-myo-Inositol 3,4,5,6-tetrakisphosphate <=> 1D-myo-Inositol 1,3,4,5,6-pentakisphosphate. ATP + 1D-myo-Inositol 3,4,5,6-tetrakisphosphate <=> ADP + 1D-myo-Inositol 1,3,4,5,6-pentakisphosphate (R03479, EC 2.7.1.134). Catalysed by inositol-1,3,4-trisphosphate 5/6-kinase / inositol-tetrakisphosphate 1-kinase: itpk1b, 115561475.
* Phylloquinone <=> Vitamin K1 epoxide. Phylloquinone + Oxidized dithiothreitol + H2O <=> Vitamin K1 epoxide + Dithiothreitol (R03511, EC 1.17.4.4). Catalysed by vitamin-K-epoxide reductase (warfarin-sensitive): vkorc1 (115531201), vkorc1l1 (115547332).
* Vitamin K1 epoxide <=> Phylloquinol. Gla protein + Vitamin K1 epoxide + H2O <=> Gla protein precursor + Phylloquinol + CO2 + Oxygen (R05144, EC 4.1.1.90). Catalysed by vitamin K-dependent gamma-carboxylase: ggcx (115541687).
* 2-Hydroxyglutarate <=> 2-Oxoglutarate. 2-Hydroxyglutarate + FAD <=> 2-Oxoglutarate + FADH2 (R03534, EC 1.1.99.2). Catalysed by 2-hydroxyglutarate dehydrogenase: l2hgdh (115544275).
* Carbamate <=> Carbamoyl phosphate. ATP + Carbamate <=> ADP + Carbamoyl phosphate (R01395, EC 6.3.5.5). Catalysed by carbamoyl-phosphate synthase / aspartate carbamoyltransferase / dihydroorotase: cad.
* L-Selenocysteine <=> L-Alanine + Hydrogen selenide. L-Selenocysteine + Reduced acceptor <=> Hydrogen selenide + L-Alanine + Acceptor (R03599, EC 4.4.1.16). Catalysed by selenocysteine lyase: scly (115556099).
* Hydrogen selenide <=> Selenophosphoric acid. ATP + Hydrogen selenide + H2O <=> AMP + Selenophosphoric acid + Orthophosphate (R03595, EC 2.7.9.3). Catalysed by selenide, water dikinase: sephs3 (115548429), sephs1 (115551358).
* Selenophosphoric acid <=> L-Selenocysteinyl-tRNA(Sec). O-Phosphoseryl-tRNA(Sec) + Selenophosphoric acid + H2O <=> L-Selenocysteinyl-tRNA(Sec) + 2 Orthophosphate (R08224, EC 2.9.1.2). Catalysed by O-phospho-L-seryl-tRNASec:L-selenocysteinyl-tRNA synthase: sepsecs (115529703).
* Linoleate <=> Phosphatidylcholine. Phosphatidylcholine + H2O <=> 1-Acyl-sn-glycero-3-phosphocholine + Linoleate (R07064, EC 3.1.1.4). Catalysed by phospholipase B1, membrane-associated: 115533897, si:dkey-177p2.18, 115543832; cytosolic phospholipase A2: 115552777, 115559597; calcium-independent phospholipase A2: pla2g6.
* Glutaminyl-tRNA <=> L-Glutamine. ATP + L-Glutamine + tRNA(Gln) <=> AMP + Diphosphate + Glutaminyl-tRNA (R03652, EC 6.1.1.18). Catalysed by glutaminyl-tRNA synthetase: qars1 (115540173).
* 5,6-Dihydroxyindole-2-carboxylate <=> 5,6-Indolequinone-2-carboxylic acid. 2 5,6-Dihydroxyindole-2-carboxylate + Oxygen <=> 2 5,6-Indolequinone-2-carboxylic acid + 2 H2O (R08965, EC 1.14.18.-). Catalysed by tyrosinase-related protein 1: tyrp1 (115529729), 115539688.
* 5,6-Dihydroxyindole <=> Indole-5,6-quinone. 2 5,6-Dihydroxyindole + Oxygen <=> 2 Indole-5,6-quinone + 2 H2O (R04884, EC 1.14.18.1). Catalysed by tyrosinase: 115547352, tyr.
* 2-Dehydro-3-deoxy-L-fuconate <=> L-Fuconate. L-Fuconate <=> 2-Dehydro-3-deoxy-L-fuconate + H2O (R03688, EC 4.2.1.68). Catalysed by L-fuconate dehydratase: enosf1 (115537139).
* Aminoacetone <=> Methylglyoxal. Aminoacetone + H2O + Oxygen <=> Methylglyoxal + Ammonia + Hydrogen peroxide (R02529, EC 1.4.3.21, 1.4.3.4). Catalysed by monoamine oxidase: maoa; primary-amine oxidase: aoc2.
* Linoleoyl-CoA <=> gamma-Linolenoyl-CoA. Linoleoyl-CoA + 2 Ferrocytochrome b5 + Oxygen + 2 H+ <=> gamma-Linolenoyl-CoA + 2 Ferricytochrome b5 + 2 H2O (R03814, EC 1.14.19.3). Catalysed by acyl-CoA 6-desaturase (Delta-6 desaturase): fads2 (115551190).
* Protein lysine <=> Protein N6-methyl-L-lysine. Protein lysine + S-Adenosyl-L-methionine <=> Protein N6-methyl-L-lysine + S-Adenosyl-L-homocysteine (R03875, EC 2.1.1.354, 2.1.1.355, 2.1.1.356, 2.1.1.357, 2.1.1.359, 2.1.1.360, 2.1.1.361, 2.1.1.367, 2.1.1.370, 2.1.1.371, 2.1.1.60). Catalysed by [histone H3]-lysine4 N-trimethyltransferase ASH1L: 115553373; [histone H3]-lysine4 N-trimethyltransferase MLL1: kmt2a (115560884); [histone H3]-lysine4 N-trimethyltransferase MLL2: kmt2d (115547788); [histone H3]-lysine4 N-trimethyltransferase MLL3: kmt2cb (115548178); [histone H3]-lysine4 N-trimethyltransferase MLL5: kmt2e (115532350); [histone H3]-lysine9 N-trimethyltransferase SUV39H: suv39h1 (115543964); [histone H3]-lysine9 N-trimethyltransferase EHMT: ehmt1b (115532226), ehmt2 (115535862), ehmt1a (115545674); [histone H3]-lysine4 N-trimethyltransferase SETD1: setd1a (115536658), setd1ba (115542240); [histone H3]-lysine36 N-trimethyltransferase: setd2 (115554430); [histone H3]-lysine36 N-dimethyltransferase NSD2: nsd2 (115544458); [histone H3]-lysine4 N-dimethyltransferase / [histone H3]-lysine27 N-dimethyltransferase: nsd3 (115545916); [histone H3]-lysine4/36 N-trimethyltransferase SMYD: smyd1a (115541883), smyd1b (115545174); [histone H3]-lysine79 N-trimethyltransferase: dot1l (115556042); [histone H4]-lysine20 N-methyltransferase SETD8: kmt5aa (115532656), kmt5ab (115545135); [histone H3]-lysine27 N-trimethyltransferase EZH2: ezh2 (115536955); [histone H3]-lysine9 N-trimethyltransferase PRDM2: prdm2b (115557099); [histone H3]-lysine36 N-dimethyltransferase SETMAR: setmar (115557629); [histone H3]-lysine4 N-trimethyltransferase MLL4: 115536064, kmt2bb (115553251); [histone H3]-lysine36 N-dimethyltransferase NSD1: nsd1b (115547003); [histone H3]-lysine27 N-trimethyltransferase EZH1: ezh1 (115557950); [histone H3]-lysine9 N-trimethyltransferase SETDB2: setdb2 (115541529); calmodulin-lysine N-methyltransferase: camkmt (115559541); [histone H3]-lysine9 N-methyltransferase: prdm16 (115548057).
* Protein N6-methyl-L-lysine <=> Protein N6,N6-dimethyl-L-lysine. S-Adenosyl-L-methionine + Protein N6-methyl-L-lysine <=> S-Adenosyl-L-homocysteine + Protein N6,N6-dimethyl-L-lysine (R04866, EC 2.1.1.354, 2.1.1.355, 2.1.1.356, 2.1.1.357, 2.1.1.359, 2.1.1.360, 2.1.1.362, 2.1.1.370, 2.1.1.371, 2.1.1.60). Catalysed by [histone H3]-lysine4 N-trimethyltransferase ASH1L: 115553373; [histone H3]-lysine4 N-trimethyltransferase MLL1: kmt2a; [histone H3]-lysine4 N-trimethyltransferase MLL2: kmt2d; [histone H3]-lysine4 N-trimethyltransferase MLL3: kmt2cb; [histone H3]-lysine4 N-trimethyltransferase MLL5: kmt2e; [histone H3]-lysine9 N-trimethyltransferase SUV39H: suv39h1; [histone H3]-lysine9 N-trimethyltransferase EHMT: ehmt1b, ehmt2, ehmt1a; [histone H3]-lysine4 N-trimethyltransferase SETD1: setd1a, setd1ba; [histone H3]-lysine36 N-trimethyltransferase: setd2; [histone H3]-lysine36 N-dimethyltransferase NSD2: nsd2; [histone H3]-lysine4 N-dimethyltransferase / [histone H3]-lysine27 N-dimethyltransferase: nsd3; [histone H3]-lysine4/36 N-trimethyltransferase SMYD: smyd1a, smyd1b; [histone H3]-lysine79 N-trimethyltransferase: dot1l; [histone H4]-N-methyl-L-lysine20 N-methyltransferase: kmt5c (115536684), kmt5b (115558677); [histone H3]-lysine27 N-trimethyltransferase EZH2: ezh2; [histone H3]-lysine9 N-trimethyltransferase PRDM2: prdm2b; [histone H3]-lysine36 N-dimethyltransferase SETMAR: setmar; [histone H3]-lysine4 N-trimethyltransferase MLL4: 115536064, kmt2bb; [histone H3]-lysine36 N-dimethyltransferase NSD1: nsd1b; [histone H3]-lysine27 N-trimethyltransferase EZH1: ezh1; [histone H3]-lysine9 N-trimethyltransferase SETDB2: setdb2; calmodulin-lysine N-methyltransferase: camkmt.
* Protein N6,N6-dimethyl-L-lysine <=> Protein N6,N6,N6-trimethyl-L-lysine. S-Adenosyl-L-methionine + Protein N6,N6-dimethyl-L-lysine <=> S-Adenosyl-L-homocysteine + Protein N6,N6,N6-trimethyl-L-lysine (R04867, EC 2.1.1.354, 2.1.1.355, 2.1.1.356, 2.1.1.359, 2.1.1.360, 2.1.1.366, 2.1.1.60). Catalysed by [histone H3]-lysine4 N-trimethyltransferase ASH1L: 115553373; [histone H3]-lysine4 N-trimethyltransferase MLL1: kmt2a; [histone H3]-lysine4 N-trimethyltransferase MLL2: kmt2d; [histone H3]-lysine4 N-trimethyltransferase MLL3: kmt2cb; [histone H3]-lysine4 N-trimethyltransferase MLL5: kmt2e; [histone H3]-lysine9 N-trimethyltransferase SUV39H: suv39h1; [histone H3]-lysine9 N-trimethyltransferase EHMT: ehmt1b, ehmt2, ehmt1a; [histone H3]-N6,N6-dimethyl-lysine9 N-methyltransferase: setdb1b (115553924); [histone H3]-lysine4 N-trimethyltransferase SETD1: setd1a, setd1ba; [histone H3]-lysine36 N-trimethyltransferase: setd2; [histone H3]-lysine36 N-dimethyltransferase NSD2: nsd2; [histone H3]-lysine4 N-dimethyltransferase / [histone H3]-lysine27 N-dimethyltransferase: nsd3; [histone H3]-lysine4/36 N-trimethyltransferase SMYD: smyd1a, smyd1b; [histone H3]-lysine79 N-trimethyltransferase: dot1l; [histone H3]-lysine27 N-trimethyltransferase EZH2: ezh2; [histone H3]-lysine9 N-trimethyltransferase PRDM2: prdm2b; [histone H3]-lysine4 N-trimethyltransferase MLL4: 115536064, kmt2bb; [histone H3]-lysine36 N-dimethyltransferase NSD1: nsd1b; [histone H3]-lysine27 N-trimethyltransferase EZH1: ezh1; [histone H3]-lysine9 N-trimethyltransferase SETDB2: setdb2; calmodulin-lysine N-methyltransferase: camkmt.
* Glutaminyl-tRNA <=> L-Glutamyl-tRNA(Gln). Glutaminyl-tRNA + L-Glutamate + Orthophosphate + ADP <=> L-Glutamyl-tRNA(Gln) + L-Glutamine + ATP + H2O (R03905, EC 6.3.5.7). Catalysed by aspartyl-tRNA(Asn)/glutamyl-tRNA(Gln) amidotransferase subunit A: qrsl1 (115544538); aspartyl-tRNA(Asn)/glutamyl-tRNA(Gln) amidotransferase subunit B: gatb (115540352).
* Chondroitin <=> Dermatan (R04104, EC 5.1.3.19). Catalysed by chondroitin-glucuronate 5-epimerase: dse (115534481), dselb (115537486).
* 3-Hydroxyisovaleryl-CoA <=> 3-Methylcrotonyl-CoA. 3-Hydroxyisovaleryl-CoA <=> 3-Methylcrotonyl-CoA + H2O (R04137, EC 4.2.1.17). Catalysed by enoyl-CoA hydratase: echs1; enoyl-CoA hydratase / 3-hydroxyacyl-CoA dehydrogenase / 3,2-trans-enoyl-CoA isomerase: ehhadh; enoyl-CoA hydratase / long-chain 3-hydroxyacyl-CoA dehydrogenase: hadhab.
* 2-Acyl-1-alkyl-sn-glycero-3-phosphate <=> 1-Alkyl-2-acylglycerol. 2-Acyl-1-alkyl-sn-glycero-3-phosphate + H2O <=> 1-Alkyl-2-acylglycerol + Orthophosphate (R04162, EC 3.1.3.4). Catalysed by phospholipid phosphatase: plpp1a, 115544138, plpp3, plpp2b.
* Globoside <=> alpha-D-Galactosyl-(1->4)-beta-D-galactosyl-(1->4)-beta-D-glucosyl-(1<->1)-ceramide. alpha-D-Galactosyl-(1->4)-beta-D-galactosyl-(1->4)-beta-D-glucosyl-(1<->1)-ceramide + N-Acetyl-D-galactosamine <=> Globoside + H2O (R04184, EC 3.2.1.52). Catalysed by hexosaminidase: hexb, 115541524, 115541527, hexa.
* alpha-D-Galactosyl-(1->4)-beta-D-galactosyl-(1->4)-beta-D-glucosyl-(1<->1)-ceramide <=> Lactosylceramide. alpha-D-Galactosyl-(1->4)-beta-D-galactosyl-(1->4)-beta-D-glucosyl-(1<->1)-ceramide + H2O <=> D-Galactose + Lactosylceramide (R03618, EC 3.2.1.22). Catalysed by alpha-galactosidase: gla.
* (2S,3S)-3-Hydroxy-2-methylbutanoyl-CoA <=> 2-Methylacetoacetyl-CoA. (2S,3S)-3-Hydroxy-2-methylbutanoyl-CoA + NAD+ <=> 2-Methylacetoacetyl-CoA + NADH + H+ (R04203, EC 1.1.1.178, 1.1.1.35). Catalysed by 3-hydroxyacyl-CoA dehydrogenase: hadh; enoyl-CoA hydratase / 3-hydroxyacyl-CoA dehydrogenase / 3,2-trans-enoyl-CoA isomerase: ehhadh; 3-hydroxyacyl-CoA dehydrogenase / 3-hydroxy-2-methylbutyryl-CoA dehydrogenase: hsd17b10 (115542768).
* (2S,3S)-3-Hydroxy-2-methylbutanoyl-CoA <=> 2-Methylbut-2-enoyl-CoA. (2S,3S)-3-Hydroxy-2-methylbutanoyl-CoA <=> 2-Methylbut-2-enoyl-CoA + H2O (R04204, EC 4.2.1.17). Catalysed by enoyl-CoA hydratase: echs1; enoyl-CoA hydratase / 3-hydroxyacyl-CoA dehydrogenase / 3,2-trans-enoyl-CoA isomerase: ehhadh; enoyl-CoA hydratase / long-chain 3-hydroxyacyl-CoA dehydrogenase: hadhab.
* 2-Methylbut-2-enoyl-CoA <=> (S)-2-Methylbutanoyl-CoA. (S)-2-Methylbutanoyl-CoA + Acceptor <=> 2-Methylbut-2-enoyl-CoA + Reduced acceptor (R03172, EC 1.3.8.1, 1.3.8.5, 1.3.8.7). Catalysed by butyryl-CoA dehydrogenase: acads; acyl-CoA dehydrogenase: acadm; short-chain 2-methylacyl-CoA dehydrogenase: acadsb.
* 2-Aminoethylphosphonate <=> CMP-2-aminoethylphosphonate. CTP + 2-Aminoethylphosphonate <=> Diphosphate + CMP-2-aminoethylphosphonate (R04247, EC 2.7.7.14). Catalysed by ethanolamine-phosphate cytidylyltransferase: 115533982, pcyt2.
* CMP-2-aminoethylphosphonate <=> Diacylglyceryl-2-aminoethylphosphonate. CMP-2-aminoethylphosphonate + 1,2-Diacyl-sn-glycerol <=> CMP + Diacylglyceryl-2-aminoethylphosphonate (R04920, EC 2.7.8.1). Catalysed by ethanolaminephosphotransferase: selenoi; choline/ethanolamine phosphotransferase: cept1b.
* trans-3-Hydroxy-L-proline <=> 1-Pyrroline-2-carboxylate. trans-3-Hydroxy-L-proline <=> 1-Pyrroline-2-carboxylate + H2O (R04374, EC 4.2.1.77). Catalysed by trans-L-3-hydroxyproline dehydratase: l3hypdh (115534004).
* 1-(1-Alkenyl)-sn-glycero-3-phosphoethanolamine <=> O-1-Alk-1-enyl-2-acyl-sn-glycero-3-phosphoethanolamine. Acyl-CoA + 1-(1-Alkenyl)-sn-glycero-3-phosphoethanolamine <=> CoA + O-1-Alk-1-enyl-2-acyl-sn-glycero-3-phosphoethanolamine (R04413, EC 2.3.1.121). Catalysed by lysophospholipid acyltransferase: lpcat4.
* O-1-Alk-1-enyl-2-acyl-sn-glycero-3-phosphoethanolamine <=> 1-Alkyl-2-acylglycerophosphoethanolamine. 1-Alkyl-2-acylglycerophosphoethanolamine + 2 Ferrocytochrome b5 + Oxygen + 2 H+ <=> O-1-Alk-1-enyl-2-acyl-sn-glycero-3-phosphoethanolamine + 2 Ferricytochrome b5 + 2 H2O (R04571, EC 1.14.19.77). Catalysed by plasmanylethanolamine desaturase: peds1a (115551305), peds1b (115557058).
* O-1-Alk-1-enyl-2-acyl-sn-glycero-3-phosphoethanolamine <=> 1-Alkenyl-2-acylglycerol. O-1-Alk-1-enyl-2-acyl-sn-glycero-3-phosphoethanolamine + CMP <=> 1-Alkenyl-2-acylglycerol + CDP-ethanolamine (R07384, EC 2.7.8.1). Catalysed by ethanolaminephosphotransferase: selenoi; choline/ethanolamine phosphotransferase: cept1b.
* O-1-Alk-1-enyl-2-acyl-sn-glycero-3-phosphoethanolamine <=> 2-Acyl-1-(1-alkenyl)-sn-glycero-3-phosphate. O-1-Alk-1-enyl-2-acyl-sn-glycero-3-phosphoethanolamine + H2O <=> 2-Acyl-1-(1-alkenyl)-sn-glycero-3-phosphate + Ethanolamine (R07385, EC 3.1.4.4). Catalysed by phospholipase D1/2: pld1b, pld1a, pld2; phospholipase D3/4: 115543820, 115543821, pld7, pld3.
* Phosphatidylinositol-3,4,5-trisphosphate <=> 1-Phosphatidyl-D-myo-inositol 4,5-bisphosphate. Phosphatidylinositol-3,4,5-trisphosphate + H2O <=> 1-Phosphatidyl-D-myo-inositol 4,5-bisphosphate + Orthophosphate (R04513, EC 3.1.3.67). Catalysed by phosphatidylinositol-3,4,5-trisphosphate 3-phosphatase and dual-specificity protein phosphatase PTEN: ptenb, 115559894.
* Phosphatidylinositol-3,4,5-trisphosphate <=> 1-Phosphatidyl-D-myo-inositol 4,5-bisphosphate. ATP + 1-Phosphatidyl-D-myo-inositol 4,5-bisphosphate <=> ADP + Phosphatidylinositol-3,4,5-trisphosphate (R04545, EC 2.7.1.153). Catalysed by phosphatidylinositol-4,5-bisphosphate 3-kinase catalytic subunit alpha/beta/delta: zgc:158659 (115529887), 115548750, pik3cd (115554025), pik3ca (115555323), pik3cb (115561012); phosphatidylinositol-4,5-bisphosphate 3-kinase catalytic subunit gamma: pik3cg (115542827), si:rp71-17i16.5 (115550667).
* D-Galactosyl-N-acetyl-D-galactosaminyl-(N-acetylneuraminyl)-D-galactosyl-D-glucosylceramide <=> N-Acetyl-D-galactosaminyl-(N-acetylneuraminyl)-D-galactosyl-D-glucosylceramide. D-Galactosyl-N-acetyl-D-galactosaminyl-(N-acetylneuraminyl)-D-galactosyl-D-glucosylceramide + H2O <=> N-Acetyl-D-galactosaminyl-(N-acetylneuraminyl)-D-galactosyl-D-glucosylceramide + D-Galactose (R04633, EC 3.2.1.23). Catalysed by beta-galactosidase: glb1.
